A KEGG organism pathway
Organism: Aquimarina sp. TRL1 (Prokaryotes > Bacteria > Bacteroidota > Aquimarina)
The steps and any description are KEGG's general ones. This genome's genes are matched to them by orthology.
Only part of this genome's gene assignments is listed here. (part 1 of 3)

[Reaction sequence 1 (genes listed for only part of it)]
(1) Acetyl-[acyl-carrier protein] + Malonyl-[acyl-carrier protein] <=> Acetoacetyl-[acp]. Acetyl-[acyl-carrier protein] + Malonyl-[acyl-carrier protein] <=> Acetoacetyl-[acp] + CO2 + Acyl-carrier protein (R04355, EC 2.3.1.179). Catalysed by 3-oxoacyl-[acyl-carrier-protein] synthase II: fabF (HN014_06755).
(2) Acetoacetyl-[acp] <=> (3R)-3-Hydroxybutanoyl-[acyl-carrier protein]. (3R)-3-Hydroxybutanoyl-[acyl-carrier protein] + NADP+ <=> Acetoacetyl-[acp] + NADPH + H+ (R04533, EC 1.1.1.100). Catalysed by 3-oxoacyl-[acyl-carrier protein] reductase: fabG (HN014_16835).
(3) (3R)-3-Hydroxybutanoyl-[acyl-carrier protein] <=> But-2-enoyl-[acyl-carrier protein]. Reaction R04428.
(4) But-2-enoyl-[acyl-carrier protein] <=> Butyryl-[acp]. Reaction R04429 or R04430.
(5) Butyryl-[acp] + Malonyl-[acyl-carrier protein] <=> 3-Oxohexanoyl-[acp]. Butyryl-[acp] + Malonyl-[acyl-carrier protein] <=> 3-Oxohexanoyl-[acp] + CO2 + Acyl-carrier protein (R04952, EC 2.3.1.179). Catalysed by 3-oxoacyl-[acyl-carrier-protein] synthase II: fabF.
(6) 3-Oxohexanoyl-[acp] <=> (3R)-3-Hydroxyhexanoyl-[acyl-carrier protein]. (3R)-3-Hydroxyhexanoyl-[acyl-carrier protein] + NADP+ <=> 3-Oxohexanoyl-[acp] + NADPH + H+ (R04953, EC 1.1.1.100). Catalysed by 3-oxoacyl-[acyl-carrier protein] reductase: fabG.
(7) (3R)-3-Hydroxyhexanoyl-[acyl-carrier protein] <=> trans-Hex-2-enoyl-[acp]. Reaction R04954.
(8) trans-Hex-2-enoyl-[acp] <=> Hexanoyl-[acp]. Reaction R04955 or R04956.
(9) Hexanoyl-[acp] + Malonyl-[acyl-carrier protein] <=> 3-Oxooctanoyl-[acp]. Hexanoyl-[acp] + Malonyl-[acyl-carrier protein] <=> 3-Oxooctanoyl-[acp] + CO2 + Acyl-carrier protein (R04957, EC 2.3.1.179). Catalysed by 3-oxoacyl-[acyl-carrier-protein] synthase II: fabF.
(10) 3-Oxooctanoyl-[acp] <=> (3R)-3-Hydroxyoctanoyl-[acyl-carrier protein]. (3R)-3-Hydroxyoctanoyl-[acyl-carrier protein] + NADP+ <=> 3-Oxooctanoyl-[acp] + NADPH + H+ (R04536, EC 1.1.1.100). Catalysed by 3-oxoacyl-[acyl-carrier protein] reductase: fabG.
(11) (3R)-3-Hydroxyoctanoyl-[acyl-carrier protein] <=> trans-Oct-2-enoyl-[acp]. Reaction R04537.
(12) trans-Oct-2-enoyl-[acp] <=> Octanoyl-[acp]. Reaction R04958 or R04959.
(13) Octanoyl-[acp] + Malonyl-[acyl-carrier protein] <=> 3-Oxodecanoyl-[acp]. Octanoyl-[acp] + Malonyl-[acyl-carrier protein] <=> 3-Oxodecanoyl-[acp] + CO2 + Acyl-carrier protein (R04960, EC 2.3.1.179). Catalysed by 3-oxoacyl-[acyl-carrier-protein] synthase II: fabF.
(14) 3-Oxodecanoyl-[acp] <=> (3R)-3-Hydroxydecanoyl-[acyl-carrier protein]. (3R)-3-Hydroxydecanoyl-[acyl-carrier protein] + NADP+ <=> 3-Oxodecanoyl-[acp] + NADPH (R04534, EC 1.1.1.100). Catalysed by 3-oxoacyl-[acyl-carrier protein] reductase: fabG.
(15) (3R)-3-Hydroxydecanoyl-[acyl-carrier protein] <=> trans-Dec-2-enoyl-[acp]. Reaction R04535.
(16) trans-Dec-2-enoyl-[acp] <=> Decanoyl-[acp]. Reaction R04961 or R04962.
(17) Decanoyl-[acp] + Malonyl-[acyl-carrier protein] <=> 3-Oxododecanoyl-[acp]. Decanoyl-[acp] + Malonyl-[acyl-carrier protein] <=> 3-Oxododecanoyl-[acp] + CO2 + Acyl-carrier protein (R04963, EC 2.3.1.179). Catalysed by 3-oxoacyl-[acyl-carrier-protein] synthase II: fabF.
(18) 3-Oxododecanoyl-[acp] <=> (3R)-3-Hydroxydodecanoyl-[acyl-carrier protein]. (3R)-3-Hydroxydodecanoyl-[acyl-carrier protein] + NADP+ <=> 3-Oxododecanoyl-[acp] + NADPH + H+ (R04964, EC 1.1.1.100). Catalysed by 3-oxoacyl-[acyl-carrier protein] reductase: fabG.
(19) (3R)-3-Hydroxydodecanoyl-[acyl-carrier protein] <=> trans-Dodec-2-enoyl-[acp]. Reaction R04965.
(20) trans-Dodec-2-enoyl-[acp] <=> Dodecanoyl-[acyl-carrier protein]. Reaction R04724 or R04725.
(21) Dodecanoyl-[acyl-carrier protein] + Malonyl-[acyl-carrier protein] <=> 3-Oxotetradecanoyl-[acp]. Dodecanoyl-[acyl-carrier protein] + Malonyl-[acyl-carrier protein] <=> 3-Oxotetradecanoyl-[acp] + CO2 + Acyl-carrier protein (R04726, EC 2.3.1.179). Catalysed by 3-oxoacyl-[acyl-carrier-protein] synthase II: fabF.
(22) 3-Oxotetradecanoyl-[acp] <=> (3R)-3-Hydroxytetradecanoyl-[acyl-carrier protein]. (3R)-3-Hydroxytetradecanoyl-[acyl-carrier protein] + NADP+ <=> 3-Oxotetradecanoyl-[acp] + NADPH + H+ (R04566, EC 1.1.1.100). Catalysed by 3-oxoacyl-[acyl-carrier protein] reductase: fabG.
(23) (3R)-3-Hydroxytetradecanoyl-[acyl-carrier protein] <=> trans-Tetradec-2-enoyl-[acp]. Reaction R04568.
(24) trans-Tetradec-2-enoyl-[acp] <=> Tetradecanoyl-[acp]. Reaction R04966 or R04967.
(25) Tetradecanoyl-[acp] + Malonyl-[acyl-carrier protein] <=> 3-Oxohexadecanoyl-[acp]. Tetradecanoyl-[acp] + Malonyl-[acyl-carrier protein] <=> 3-Oxohexadecanoyl-[acp] + CO2 + Acyl-carrier protein (R04968, EC 2.3.1.179). Catalysed by 3-oxoacyl-[acyl-carrier-protein] synthase II: fabF.
(26) 3-Oxohexadecanoyl-[acp] <=> (3R)-3-Hydroxypalmitoyl-[acyl-carrier protein]. (3R)-3-Hydroxypalmitoyl-[acyl-carrier protein] + NADP+ <=> 3-Oxohexadecanoyl-[acp] + NADPH + H+ (R04543, EC 1.1.1.100). Catalysed by 3-oxoacyl-[acyl-carrier protein] reductase: fabG.
(27) (3R)-3-Hydroxypalmitoyl-[acyl-carrier protein] <=> trans-Hexadec-2-enoyl-[acp]. Reaction R04544.
(28) trans-Hexadec-2-enoyl-[acp] <=> Hexadecanoyl-[acp]. Reaction R04969 or R04970.

[Reaction sequence 2 (genes listed for only part of it)]
(1) Pyruvate <=> (S)-2-Acetolactate. (S)-2-Acetolactate + CO2 <=> 2 Pyruvate (R00226, EC 2.2.1.6). Catalysed by acetolactate synthase I/II/III large subunit: ilvB (HN014_21035); acetolactate synthase I/III small subunit: ilvN (HN014_21030).
(2) (S)-2-Acetolactate <=> 3-Hydroxy-3-methyl-2-oxobutanoic acid (R05071, EC 1.1.1.86). Catalysed by ketol-acid reductoisomerase: ilvC (HN014_21025).
(3) 3-Hydroxy-3-methyl-2-oxobutanoic acid => (R)-2,3-Dihydroxy-3-methylbutanoate. (R)-2,3-Dihydroxy-3-methylbutanoate + NADP+ <=> 3-Hydroxy-3-methyl-2-oxobutanoic acid + NADPH + H+ (R04440, EC 1.1.1.86). Catalysed by ketol-acid reductoisomerase: ilvC.
* Alternative to steps 2-3: (S)-2-Acetolactate => (R)-2,3-Dihydroxy-3-methylbutanoate. (R)-2,3-Dihydroxy-3-methylbutanoate + NADP+ <=> (S)-2-Acetolactate + NADPH + H+ (R04439, EC 1.1.1.86). Catalysed by ketol-acid reductoisomerase: ilvC.
(4) (R)-2,3-Dihydroxy-3-methylbutanoate <=> 3-Methyl-2-oxobutanoic acid. (R)-2,3-Dihydroxy-3-methylbutanoate <=> 3-Methyl-2-oxobutanoic acid + H2O (R04441, EC 4.2.1.9). Catalysed by dihydroxy-acid dehydratase: ilvD (HN014_21040).
(5) 3-Methyl-2-oxobutanoic acid <=> L-Valine. Reaction R01214.
(6) New starting compound: 2-Oxobutanoate <=> (S)-2-Aceto-2-hydroxybutanoate. Pyruvate + 2-Oxobutanoate <=> (S)-2-Aceto-2-hydroxybutanoate + CO2 (R08648, EC 2.2.1.6). Catalysed by acetolactate synthase I/II/III large subunit: ilvB; acetolactate synthase I/III small subunit: ilvN.
(7) (S)-2-Aceto-2-hydroxybutanoate <=> (R)-3-Hydroxy-3-methyl-2-oxopentanoate (R05069, EC 1.1.1.86). Catalysed by ketol-acid reductoisomerase: ilvC.
(8) (R)-3-Hydroxy-3-methyl-2-oxopentanoate => (R)-2,3-Dihydroxy-3-methylpentanoate. (R)-2,3-Dihydroxy-3-methylpentanoate + NADP+ <=> (R)-3-Hydroxy-3-methyl-2-oxopentanoate + NADPH + H+ (R05068, EC 1.1.1.86). Catalysed by ketol-acid reductoisomerase: ilvC.
(9) (R)-2,3-Dihydroxy-3-methylpentanoate <=> (S)-3-Methyl-2-oxopentanoic acid. (R)-2,3-Dihydroxy-3-methylpentanoate <=> (S)-3-Methyl-2-oxopentanoic acid + H2O (R05070, EC 4.2.1.9). Catalysed by dihydroxy-acid dehydratase: ilvD.
(10) (S)-3-Methyl-2-oxopentanoic acid <=> L-Isoleucine. Reaction R02199.

[Reaction sequence 3 (genes listed for only part of it)]
(1) 5-Phospho-alpha-D-ribose 1-diphosphate <=> 1-(5-Phospho-D-ribosyl)-ATP. Reaction R01071.
(2) 1-(5-Phospho-D-ribosyl)-ATP <=> Phosphoribosyl-AMP. 1-(5-Phospho-D-ribosyl)-ATP + H2O <=> Phosphoribosyl-AMP + Diphosphate (R04035, EC 3.6.1.31). Catalysed by phosphoribosyl-AMP cyclohydrolase / phosphoribosyl-ATP pyrophosphohydrolase: HN014_16895.
(3) Phosphoribosyl-AMP <=> 5-(5-Phospho-D-ribosylaminoformimino)-1-(5-phosphoribosyl)-imidazole-4-carboxamide. Phosphoribosyl-AMP + H2O <=> 5-(5-Phospho-D-ribosylaminoformimino)-1-(5-phosphoribosyl)-imidazole-4-carboxamide (R04037, EC 3.5.4.19). Catalysed by phosphoribosyl-AMP cyclohydrolase / phosphoribosyl-ATP pyrophosphohydrolase: HN014_16895.
(4) 5-(5-Phospho-D-ribosylaminoformimino)-1-(5-phosphoribosyl)-imidazole-4-carboxamide <=> N-(5'-Phospho-D-1'-ribulosylformimino)-5-amino-1-(5''-phospho-D-ribosyl)-4-imidazolecarboxamide (R04640, EC 5.3.1.16). Catalysed by phosphoribosylformimino-5-aminoimidazole carboxamide ribotide isomerase: hisA (HN014_16885).
(5) N-(5'-Phospho-D-1'-ribulosylformimino)-5-amino-1-(5''-phospho-D-ribosyl)-4-imidazolecarboxamide <=> D-erythro-1-(Imidazol-4-yl)glycerol 3-phosphate. N-(5'-Phospho-D-1'-ribulosylformimino)-5-amino-1-(5''-phospho-D-ribosyl)-4-imidazolecarboxamide + L-Glutamine <=> D-erythro-1-(Imidazol-4-yl)glycerol 3-phosphate + 1-(5'-Phosphoribosyl)-5-amino-4-imidazolecarboxamide + L-Glutamate (R04558, EC 4.3.2.10). Catalysed by imidazole glycerol-phosphate synthase subunit HisF: hisF (HN014_16890); imidazole glycerol-phosphate synthase subunit HisH: hisH (HN014_16880).
(6) D-erythro-1-(Imidazol-4-yl)glycerol 3-phosphate <=> 3-(Imidazol-4-yl)-2-oxopropyl phosphate. D-erythro-1-(Imidazol-4-yl)glycerol 3-phosphate <=> 3-(Imidazol-4-yl)-2-oxopropyl phosphate + H2O (R03457, EC 4.2.1.19). Catalysed by imidazoleglycerol-phosphate dehydratase / histidinol-phosphatase: hisB (HN014_16875).
(7) 3-(Imidazol-4-yl)-2-oxopropyl phosphate <=> L-Histidinol phosphate. L-Histidinol phosphate + 2-Oxoglutarate <=> 3-(Imidazol-4-yl)-2-oxopropyl phosphate + L-Glutamate (R03243, EC 2.6.1.9). Catalysed by histidinol-phosphate aminotransferase: hisC (HN014_16870).
(8) L-Histidinol phosphate <=> L-Histidinol. L-Histidinol phosphate + H2O <=> L-Histidinol + Orthophosphate (R03013, EC 3.1.3.15). Catalysed by imidazoleglycerol-phosphate dehydratase / histidinol-phosphatase: hisB.
(9) L-Histidinol <=> L-Histidinal. L-Histidinol + NAD+ <=> L-Histidinal + NADH + H+ (R03012, EC 1.1.1.23). Catalysed by histidinol dehydrogenase: hisD (HN014_16865).
(10) L-Histidinal <=> L-Histidine. L-Histidinal + H2O + NAD+ <=> L-Histidine + NADH + H+ (R01163, EC 1.1.1.23). Catalysed by histidinol dehydrogenase: hisD.

[Reaction sequence 4 (genes listed for only part of it)]
(1) L-Glutamate <=> L-Glutamyl-tRNA(Glu). Reaction R05578.
(2) L-Glutamyl-tRNA(Glu) <=> (S)-4-Amino-5-oxopentanoate. L-Glutamyl-tRNA(Glu) + NADPH + H+ <=> (S)-4-Amino-5-oxopentanoate + tRNA(Glu) + NADP+ (R04109, EC 1.2.1.70). Catalysed by glutamyl-tRNA reductase: hemA (HN014_07820).
(3) (S)-4-Amino-5-oxopentanoate <=> 5-Aminolevulinate. 5-Aminolevulinate <=> (S)-4-Amino-5-oxopentanoate (R02272, EC 5.4.3.8). Catalysed by glutamate-1-semialdehyde 2,1-aminomutase: hemL (HN014_02645).
(4) 5-Aminolevulinate <=> Porphobilinogen. 2 5-Aminolevulinate <=> Porphobilinogen + 2 H2O (R00036, EC 4.2.1.24). Catalysed by porphobilinogen synthase: hemB (HN014_07890).
(5) Porphobilinogen <=> Hydroxymethylbilane. 4 Porphobilinogen + H2O <=> Hydroxymethylbilane + 4 Ammonia (R00084, EC 2.5.1.61). Catalysed by hydroxymethylbilane synthase: hemC (HN014_07825).
(6) Hydroxymethylbilane <=> Uroporphyrinogen III. Reaction R03165.
(7) Uroporphyrinogen III <=> Coproporphyrinogen III. Uroporphyrinogen III <=> Coproporphyrinogen III + 4 CO2 (R03197, EC 4.1.1.37). Catalysed by uroporphyrinogen decarboxylase: hemE (HN014_07835).
(8) Coproporphyrinogen III <=> Protoporphyrinogen IX. Coproporphyrinogen III + Oxygen <=> Protoporphyrinogen IX + 2 CO2 + 2 H2O (R03220, EC 1.3.3.3). Catalysed by coproporphyrinogen III oxidase: hemF (HN014_07845). Alternatively: Coproporphyrinogen III + 2 S-Adenosyl-L-methionine <=> Protoporphyrinogen IX + 2 CO2 + 2 L-Methionine + 2 5'-Deoxyadenosine (R06895, EC 1.3.98.3). Catalysed by oxygen-independent coproporphyrinogen III oxidase: hemN (HN014_05560).
(9) Protoporphyrinogen IX <=> Protoporphyrin. Reaction R03222 or R09489 or R12605.
(10) Protoporphyrin <=> Heme. Protoporphyrin + Fe2+ <=> Heme + 2 H+ (R00310, EC 4.98.1.1). Catalysed by protoporphyrin/coproporphyrin ferrochelatase: hemH (HN014_07805).

[Reaction sequence 5 (genes listed for only part of it)]
(1) 5-Phospho-alpha-D-ribose 1-diphosphate + L-Glutamine <=> 5-Phosphoribosylamine. Reaction R01072.
(2) 5-Phosphoribosylamine <=> 5'-Phosphoribosylglycinamide. ATP + 5-Phosphoribosylamine + Glycine <=> ADP + Orthophosphate + 5'-Phosphoribosylglycinamide (R04144, EC 6.3.4.13). Catalysed by phosphoribosylamine---glycine ligase: purD (HN014_07280).
(3) 5'-Phosphoribosylglycinamide <=> 5'-Phosphoribosyl-N-formylglycinamide. Reaction R04325 or R06974.
(4) 5'-Phosphoribosyl-N-formylglycinamide <=> 2-(Formamido)-N1-(5'-phosphoribosyl)acetamidine. ATP + 5'-Phosphoribosyl-N-formylglycinamide + L-Glutamine + H2O <=> ADP + Orthophosphate + 2-(Formamido)-N1-(5'-phosphoribosyl)acetamidine + L-Glutamate (R04463, EC 6.3.5.3). Catalysed by phosphoribosylformylglycinamidine synthase: purL (HN014_15460).
(5) 2-(Formamido)-N1-(5'-phosphoribosyl)acetamidine <=> Aminoimidazole ribotide. Reaction R04208.
(6) Aminoimidazole ribotide <=> 5-Carboxyamino-1-(5-phospho-D-ribosyl)imidazole. Reaction R07404.
(7) 5-Carboxyamino-1-(5-phospho-D-ribosyl)imidazole <=> 1-(5-Phospho-D-ribosyl)-5-amino-4-imidazolecarboxylate (R07405, EC 5.4.99.18). Catalysed by 5-(carboxyamino)imidazole ribonucleotide mutase: purE (HN014_02240).
(8) 1-(5-Phospho-D-ribosyl)-5-amino-4-imidazolecarboxylate <=> 1-(5'-Phosphoribosyl)-5-amino-4-(N-succinocarboxamide)-imidazole. ATP + 1-(5-Phospho-D-ribosyl)-5-amino-4-imidazolecarboxylate + L-Aspartate <=> ADP + Orthophosphate + 1-(5'-Phosphoribosyl)-5-amino-4-(N-succinocarboxamide)-imidazole (R04591, EC 6.3.2.6). Catalysed by phosphoribosylaminoimidazole-succinocarboxamide synthase: HN014_21280.
(9) 1-(5'-Phosphoribosyl)-5-amino-4-(N-succinocarboxamide)-imidazole <=> 1-(5'-Phosphoribosyl)-5-amino-4-imidazolecarboxamide. 1-(5'-Phosphoribosyl)-5-amino-4-(N-succinocarboxamide)-imidazole <=> Fumarate + 1-(5'-Phosphoribosyl)-5-amino-4-imidazolecarboxamide (R04559, EC 4.3.2.2). Catalysed by adenylosuccinate lyase: purB (HN014_15680).
(10) 1-(5'-Phosphoribosyl)-5-amino-4-imidazolecarboxamide <=> 1-(5'-Phosphoribosyl)-5-formamido-4-imidazolecarboxamide. 10-Formyltetrahydrofolate + 1-(5'-Phosphoribosyl)-5-amino-4-imidazolecarboxamide <=> Tetrahydrofolate + 1-(5'-Phosphoribosyl)-5-formamido-4-imidazolecarboxamide (R04560, EC 2.1.2.3). Catalysed by phosphoribosylaminoimidazolecarboxamide formyltransferase / IMP cyclohydrolase: purH (HN014_09160).
(11) 1-(5'-Phosphoribosyl)-5-formamido-4-imidazolecarboxamide <=> IMP. IMP + H2O <=> 1-(5'-Phosphoribosyl)-5-formamido-4-imidazolecarboxamide (R01127, EC 3.5.4.10). Catalysed by phosphoribosylaminoimidazolecarboxamide formyltransferase / IMP cyclohydrolase: purH.

[Reaction sequence 6 (genes listed for only part of it)]
(1) Oxaloacetate <=> Phosphoenolpyruvate. ATP + Oxaloacetate <=> ADP + Phosphoenolpyruvate + CO2 (R00341, EC 4.1.1.49). Catalysed by phosphoenolpyruvate carboxykinase (ATP): pckA (HN014_05735).
(2) Phosphoenolpyruvate <=> 2-Phospho-D-glycerate. 2-Phospho-D-glycerate <=> Phosphoenolpyruvate + H2O (R00658, EC 4.2.1.11). Catalysed by enolase 1/2/3: eno (HN014_01905).
(3) 2-Phospho-D-glycerate <=> 3-Phospho-D-glycerate (R01518, EC 5.4.2.12). Catalysed by 2,3-bisphosphoglycerate-independent phosphoglycerate mutase: HN014_11770.
(4) 3-Phospho-D-glycerate <=> 3-Phospho-D-glyceroyl phosphate. Reaction R01512.
(5) 3-Phospho-D-glyceroyl phosphate <=> D-Glyceraldehyde 3-phosphate. D-Glyceraldehyde 3-phosphate + Orthophosphate + NAD+ <=> 3-Phospho-D-glyceroyl phosphate + NADH + H+ (R01061, EC 1.2.1.12). Catalysed by glyceraldehyde 3-phosphate dehydrogenase (phosphorylating): HN014_00045.
(6) D-Glyceraldehyde 3-phosphate <=> Glycerone phosphate (R01015, EC 5.3.1.1). Catalysed by triosephosphate isomerase (TIM): HN014_01770.
(7) Glycerone phosphate + D-Glyceraldehyde 3-phosphate <=> D-Fructose 1,6-bisphosphate. D-Fructose 1,6-bisphosphate <=> Glycerone phosphate + D-Glyceraldehyde 3-phosphate (R01068, EC 4.1.2.13). Catalysed by fructose-bisphosphate aldolase, class II: fbaA (HN014_11585).
(8) D-Fructose 1,6-bisphosphate <=> D-Fructose 6-phosphate. D-Fructose 1,6-bisphosphate + H2O <=> D-Fructose 6-phosphate + Orthophosphate (R00762, EC 3.1.3.11). Catalysed by fructose-1,6-bisphosphatase I: fbp (HN014_08510).

[Reaction sequence 7 (genes listed for only part of it)]
(1) L-Aspartate <=> 4-Phospho-L-aspartate. ATP + L-Aspartate <=> ADP + 4-Phospho-L-aspartate (R00480, EC 2.7.2.4). Catalysed by bifunctional aspartokinase / homoserine dehydrogenase 1: thrA (HN014_10225), thrA (HN014_17120).
(2) 4-Phospho-L-aspartate <=> L-Aspartate 4-semialdehyde. Reaction R02291.
(3) L-Aspartate 4-semialdehyde <=> (2S,4S)-4-Hydroxy-2,3,4,5-tetrahydrodipicolinate. Reaction R10147.
(4) (2S,4S)-4-Hydroxy-2,3,4,5-tetrahydrodipicolinate <=> 2,3,4,5-Tetrahydrodipicolinate. 2,3,4,5-Tetrahydrodipicolinate + NAD+ + H2O <=> (2S,4S)-4-Hydroxy-2,3,4,5-tetrahydrodipicolinate + NADH + H+ (R04198, EC 1.17.1.8). Catalysed by 4-hydroxy-tetrahydrodipicolinate reductase: dapB (HN014_14100). Alternatively: 2,3,4,5-Tetrahydrodipicolinate + NADP+ + H2O <=> (2S,4S)-4-Hydroxy-2,3,4,5-tetrahydrodipicolinate + NADPH + H+ (R04199, EC 1.17.1.8). Catalysed by 4-hydroxy-tetrahydrodipicolinate reductase: dapB.
(5) 2,3,4,5-Tetrahydrodipicolinate <=> LL-2,6-Diaminoheptanedioate. Reaction R07613.
(6) LL-2,6-Diaminoheptanedioate <=> meso-2,6-Diaminoheptanedioate. Reaction R02735.
(7) meso-2,6-Diaminoheptanedioate <=> L-Lysine. meso-2,6-Diaminoheptanedioate <=> L-Lysine + CO2 (R00451, EC 4.1.1.20). Catalysed by diaminopimelate decarboxylase: lysA (HN014_12525), lysA (HN014_19350).

[Reaction sequence 8 (genes listed for only part of it)]
(1) 2-Oxoglutarate + Enzyme N6-(lipoyl)lysine => [Dihydrolipoyllysine-residue succinyltransferase] S-succinyldihydrolipoyllysine. Reaction R00621 then R03316 or R01700.
(2) [Dihydrolipoyllysine-residue succinyltransferase] S-succinyldihydrolipoyllysine => Succinyl-CoA + Enzyme N6-(dihydrolipoyl)lysine. Reaction R02570.
(3) Enzyme N6-(dihydrolipoyl)lysine <=> Enzyme N6-(lipoyl)lysine. Enzyme N6-(dihydrolipoyl)lysine + NAD+ <=> Enzyme N6-(lipoyl)lysine + NADH + H+ (R07618, EC 1.8.1.4). Catalysed by dihydrolipoyl dehydrogenase: lpdA (HN014_17180), lpdA (HN014_21695).
(4) Succinyl-CoA <=> Succinate. ATP + Succinate + CoA <=> ADP + Orthophosphate + Succinyl-CoA (R00405, EC 6.2.1.5). Catalysed by succinyl-CoA synthetase alpha subunit: sucD (HN014_16825); succinyl-CoA synthetase beta subunit: sucC (HN014_12530).
(5) Succinate <=> Fumarate. Reaction R02164.
(6) Fumarate <=> (S)-Malate. (S)-Malate <=> Fumarate + H2O (R01082, EC 4.2.1.2). Catalysed by fumarate hydratase, class II: fumC (HN014_15970).
(7) (S)-Malate <=> Oxaloacetate. (S)-Malate + NAD+ <=> Oxaloacetate + NADH + H+ (R00342, EC 1.1.1.37). Catalysed by malate dehydrogenase: mdh (HN014_11975).

[Reaction sequence 9]
(1) Glycine + Lipoylprotein <=> [Protein]-S8-aminomethyldihydrolipoyllysine + CO2 (R03425, EC 1.4.4.2). Catalysed by glycine cleavage system P protein (glycine dehydrogenase): gcvP (HN014_02285).
(2) [Protein]-S8-aminomethyldihydrolipoyllysine + Tetrahydrofolate <=> Dihydrolipoylprotein + 5,10-Methylenetetrahydrofolate + Ammonia (R04125, EC 2.1.2.10). Catalysed by glycine cleavage system T protein (aminomethyltransferase): gcvT (HN014_17095).
(3) Dihydrolipoylprotein <=> Lipoylprotein. Dihydrolipoylprotein + NAD+ <=> Lipoylprotein + NADH + H+ (R03815, EC 1.8.1.4). Catalysed by dihydrolipoyl dehydrogenase: lpdA.
(4) From the substrate of step 2: Glycine + Tetrahydrofolate <=> Ammonia + 5,10-Methylenetetrahydrofolate. Glycine + Tetrahydrofolate + NAD+ <=> 5,10-Methylenetetrahydrofolate + Ammonia + CO2 + NADH + H+ (R01221, EC 1.4.1.27). Catalysed by glycine cleavage system P protein (glycine dehydrogenase): gcvP; dihydrolipoyl dehydrogenase: lpdA; glycine cleavage system T protein (aminomethyltransferase): gcvT; glycine cleavage system H protein: gcvH (HN014_09555).

[Reaction sequence 10]
(1) Octanoyl-[acp] <=> [Lipoyl-carrier protein E2]-N6-octanoyl-L-lysine. Octanoyl-[acp] + Lipoyl-carrier protein E2 <=> [Lipoyl-carrier protein E2]-N6-octanoyl-L-lysine + Acyl-carrier protein (R12427, EC 2.3.1.181). Catalysed by lipoyl(octanoyl) transferase: lipB (HN014_02570).
(2) [Lipoyl-carrier protein E2]-N6-octanoyl-L-lysine <=> Enzyme N6-(dihydrolipoyl)lysine. [Lipoyl-carrier protein E2]-N6-octanoyl-L-lysine + [Fe-S] cluster scaffold protein carrying a [4Fe-4S]2+ cluster + 2 S-Adenosyl-L-methionine + 2 Reduced [2Fe-2S] ferredoxin + 8 H+ <=> Enzyme N6-(dihydrolipoyl)lysine + [Fe-S] cluster scaffold protein + 2 Hydrogen sulfide + 4 Fe2+ + 2 L-Methionine + 2 5'-Deoxyadenosine + 2 Oxidized [2Fe-2S] ferredoxin (R12423, EC 2.8.1.8). Catalysed by lipoyl synthase: lipA (HN014_00820).
(3) From the substrate of step 1: Octanoyl-[acp] <=> [Glycine cleavage system H]-N6-octanoyl-L-lysine. Octanoyl-[acp] + Glycine cleavage system H <=> [Glycine cleavage system H]-N6-octanoyl-L-lysine + Acyl-carrier protein (R12428, EC 2.3.1.181). Catalysed by lipoyl(octanoyl) transferase: lipB.
(4) [Glycine cleavage system H]-N6-octanoyl-L-lysine <=> Dihydrolipoylprotein. [Glycine cleavage system H]-N6-octanoyl-L-lysine + [Fe-S] cluster scaffold protein carrying a [4Fe-4S]2+ cluster + 2 S-Adenosyl-L-methionine + 2 Reduced [2Fe-2S] ferredoxin + 8 H+ <=> Dihydrolipoylprotein + [Fe-S] cluster scaffold protein + 2 Hydrogen sulfide + 4 Fe2+ + 2 L-Methionine + 2 5'-Deoxyadenosine + 2 Oxidized [2Fe-2S] ferredoxin (R12424, EC 2.8.1.8). Catalysed by lipoyl synthase: lipA.

[Reaction sequence 11 (genes listed for only part of it)]
(1) L-Histidine <=> Urocanate. L-Histidine <=> Urocanate + Ammonia (R01168, EC 4.3.1.3). Catalysed by histidine ammonia-lyase: hutH (HN014_18900).
(2) Urocanate <=> 4-Imidazolone-5-propanoate. Reaction R02914.
(3) 4-Imidazolone-5-propanoate <=> N-Formimino-L-glutamate. 4-Imidazolone-5-propanoate + H2O <=> N-Formimino-L-glutamate (R02288, EC 3.5.2.7). Catalysed by imidazolonepropionase: hutI (HN014_18905).
(4) N-Formimino-L-glutamate <=> N-Formyl-L-glutamate. Reaction R02286.
(5) N-Formyl-L-glutamate <=> L-Glutamate. Reaction R00525.
* Alternative to steps 4-5: N-Formimino-L-glutamate <=> L-Glutamate. N-Formimino-L-glutamate + H2O <=> L-Glutamate + Formamide (R02285, EC 3.5.3.8). Catalysed by formiminoglutamase: hutG (HN014_18915).

[Reaction sequence 12 (genes listed for only part of it)]
(1) Acetyl-CoA + Oxaloacetate <=> Citrate. Reaction R00351.
(2) Citrate <=> cis-Aconitate. Reaction R01325.
(3) cis-Aconitate <=> Isocitrate. Reaction R01900.
(4) Isocitrate <=> Glyoxylate. Isocitrate <=> Succinate + Glyoxylate (R00479, EC 4.1.3.1). Catalysed by isocitrate/methylisocitrate lyase: aceA (HN014_11545).
(5) Acetyl-CoA + Glyoxylate <=> (S)-Malate. (S)-Malate + CoA <=> Acetyl-CoA + H2O + Glyoxylate (R00472, EC 2.3.3.9). Catalysed by malate synthase: aceB (HN014_11540).
(6) (S)-Malate <=> Oxaloacetate. Reaction R00342 (mdh), as in step 7 of reaction sequence 8.

[Reaction sequence 13 (genes listed for only part of it)]
(1) Pimeloyl-[acyl-carrier protein] <=> 8-Amino-7-oxononanoate. Reaction R10124.
(2) New starting compound: Pimeloyl-CoA <=> 8-Amino-7-oxononanoate. Reaction R03210.
(3) 8-Amino-7-oxononanoate <=> 7,8-Diaminononanoate. S-Adenosyl-L-methionine + 8-Amino-7-oxononanoate <=> S-Adenosyl-4-methylthio-2-oxobutanoate + 7,8-Diaminononanoate (R03231, EC 2.6.1.62). Catalysed by adenosylmethionine---8-amino-7-oxononanoate aminotransferase: bioA (HN014_06125).
(4) 7,8-Diaminononanoate <=> Dethiobiotin. ATP + 7,8-Diaminononanoate + CO2 <=> ADP + Orthophosphate + Dethiobiotin (R03182, EC 6.3.3.3). Catalysed by dethiobiotin synthetase: bioD (HN014_06130).
(5) Dethiobiotin <=> Biotin. Dethiobiotin + Sulfur donor + 2 S-Adenosyl-L-methionine + 2 e- + 2 H+ <=> Biotin + 2 L-Methionine + 2 5'-Deoxyadenosine (R01078, EC 2.8.1.6). Catalysed by biotin synthase: bioB (HN014_06105).

[Reaction sequence 14 (genes listed for only part of it)]
(1) 3-Methyl-2-oxobutanoic acid + Acetyl-CoA <=> alpha-Isopropylmalate. Reaction R01213.
(2) alpha-Isopropylmalate => (2R,3S)-3-Isopropylmalate. alpha-Isopropylmalate <=> 2-Isopropylmaleate + H2O (R03968, EC 4.2.1.33). Catalysed by 3-isopropylmalate/(R)-2-methylmalate dehydratase large subunit: leuC (HN014_20855); 3-isopropylmalate/(R)-2-methylmalate dehydratase small subunit: leuD (HN014_20860). Then: (2R,3S)-3-Isopropylmalate <=> 2-Isopropylmaleate + H2O (R04001, EC 4.2.1.33). Catalysed by 3-isopropylmalate/(R)-2-methylmalate dehydratase large subunit: leuC; 3-isopropylmalate/(R)-2-methylmalate dehydratase small subunit: leuD.
(3) (2R,3S)-3-Isopropylmalate <=> 4-Methyl-2-oxopentanoate. (2R,3S)-3-Isopropylmalate + NAD+ <=> (2S)-2-Isopropyl-3-oxosuccinate + NADH + H+ (R04426, EC 1.1.1.85). Catalysed by 3-isopropylmalate dehydrogenase: leuB (HN014_20865). Then: 4-Methyl-2-oxopentanoate + CO2 <=> (2S)-2-Isopropyl-3-oxosuccinate (R01652). Non-enzymatic.

[Reaction sequence 15 (genes listed for only part of it)]
(1) L-Ornithine <=> L-Glutamate 5-semialdehyde. L-Ornithine + 2-Oxoglutarate <=> L-Glutamate 5-semialdehyde + L-Glutamate (R00667, EC 2.6.1.13). Catalysed by ornithine--oxo-acid transaminase: rocD (HN014_20590).
(2) L-Glutamate 5-semialdehyde <=> (S)-1-Pyrroline-5-carboxylate. L-Glutamate 5-semialdehyde <=> (S)-1-Pyrroline-5-carboxylate + H2O (R03314). Non-enzymatic.
(3) (S)-1-Pyrroline-5-carboxylate <=> L-Proline. L-Proline + NAD+ <=> (S)-1-Pyrroline-5-carboxylate + NADH + H+ (R01248, EC 1.5.1.2). Catalysed by pyrroline-5-carboxylate reductase: proC (HN014_20995). Alternatively: L-Proline + NADP+ <=> (S)-1-Pyrroline-5-carboxylate + NADPH + H+ (R01251, EC 1.5.1.2). Catalysed by pyrroline-5-carboxylate reductase: proC.
(4) L-Proline <=> (S)-1-Pyrroline-5-carboxylate. Reaction R01253.

[Reaction sequence 16 (genes listed for only part of it)]
(1) D-Glucose 1-phosphate <=> dTDP-glucose. Reaction R02328.
(2) dTDP-glucose <=> dTDP-4-oxo-6-deoxy-D-glucose. Reaction R06513.
(3) dTDP-4-oxo-6-deoxy-D-glucose <=> dTDP-4-dehydro-beta-L-rhamnose (R06514, EC 5.1.3.13). Catalysed by dTDP-4-dehydrorhamnose 3,5-epimerase: rfbC (HN014_07210).
(4) dTDP-4-dehydro-beta-L-rhamnose <=> dTDP-L-rhamnose. dTDP-L-rhamnose + NADP+ <=> dTDP-4-dehydro-beta-L-rhamnose + NADPH + H+ (R02777, EC 1.1.1.133). Catalysed by dTDP-4-dehydrorhamnose reductase: rfbD (HN014_07220).

[Reaction sequence 17 (genes listed for only part of it)]
(1) alpha-D-Glucose <=> alpha-D-Glucose 6-phosphate. Reaction R01786 or R02189 or R09085.
(2) alpha-D-Glucose 6-phosphate <=> D-Fructose 6-phosphate (R13199, EC 5.3.1.9). Catalysed by glucose-6-phosphate isomerase: pgi (HN014_06400).
(3) D-Fructose 6-phosphate <=> D-Fructose 1,6-bisphosphate. ATP + D-Fructose 6-phosphate <=> ADP + D-Fructose 1,6-bisphosphate (R00756, EC 2.7.1.11). Catalysed by 6-phosphofructokinase 1: pfkA (HN014_19490), pfkA (HN014_21500).
(4) D-Fructose 1,6-bisphosphate <=> Glycerone phosphate + D-Glyceraldehyde 3-phosphate. Reaction R01068 (fbaA), as in step 7 of reaction sequence 6.
(5) Glycerone phosphate <=> D-Glyceraldehyde 3-phosphate. Reaction R01015 (HN014_01770), as in step 6 of reaction sequence 6.
(6) D-Glyceraldehyde 3-phosphate <=> 3-Phospho-D-glyceroyl phosphate. Reaction R01061 (HN014_00045), as in step 5 of reaction sequence 6.
(7) 3-Phospho-D-glyceroyl phosphate <=> 3-Phospho-D-glycerate. Reaction R01512.
(8) 3-Phospho-D-glycerate <=> 2-Phospho-D-glycerate. Reaction R01518 (HN014_11770), as in step 3 of reaction sequence 6.
(9) 2-Phospho-D-glycerate <=> Phosphoenolpyruvate. Reaction R00658 (eno), as in step 2 of reaction sequence 6.
(10) Phosphoenolpyruvate <=> Pyruvate. ATP + Pyruvate <=> ADP + Phosphoenolpyruvate (R00200, EC 2.7.1.40). Catalysed by pyruvate kinase: pyk (HN014_06770).

[Reaction sequence 18 (genes listed for only part of it)]
(1) CO2 + D-Ribulose 1,5-bisphosphate <=> 3-Phospho-D-glycerate. Reaction R00024.
(2) 3-Phospho-D-glycerate <=> 3-Phospho-D-glyceroyl phosphate. Reaction R01512.

This pathway is Metabolic pathways - Aquimarina sp. TRL1.
KEGG pathway aqr01100
Class: Pathway map
